Cardiolipin Biosynthesis CL(i-14:0/a-13:0/i-18:0/i-20:0) (SMP0061061, PW062012)

Organism: Homo sapiens
Category: Disease

Description:
Cardiolipin (CL) is an important component of the inner mitochondrial membrane where it constitutes about 20% of the total lipid composition. It is essential for the optimal function of numerous enzymes that are involved in mitochondrial energy metabolism. (Wikipedia) Cardiolipin biosynthesis occurs mainly in the mitochondria, but there also exists an alternative synthesis route for CDP-diacylglycerol that takes place in the endoplasmic reticulum. This second route may supplement this pathway. All membrane-localized enzymes are coloured dark green in the image. First, dihydroxyacetone phosphate (or glycerone phosphate) from glycolysis is used by the cytosolic enzyme glycerol-3-phosphate dehydrogenase [NAD(+)] to synthesize sn-glycerol 3-phosphate. Second, the mitochondrial outer membrane enzyme glycerol-3-phosphate acyltransferase esterifies an acyl-group to the sn-1 position of sn-glycerol 3-phosphate to form 1-acyl-sn-glycerol 3-phosphate (lysophosphatidic acid or LPA). Third, the enzyme 1-acyl-sn-glycerol-3-phosphate acyltransferase converts LPA into phosphatidic acid (PA or 1,2-diacyl-sn-glycerol 3-phosphate) by esterifying an acyl-group to the sn-2 position of the glycerol backbone. PA is then transferred to the inner mitochondrial membrane to continue cardiolipin synthesis. Fourth, magnesium-dependent phosphatidate cytidylyltransferase catalyzes the conversion of PA into CDP-diacylglycerol. Fifth, CDP-diacylglycerol--glycerol-3-phosphate 3-phosphatidyltransferase synthesizes phosphatidylglycerophosphate (PGP). Sixth, phosphatidylglycerophosphatase and protein-tyrosine phosphatase dephosphorylates PGP to form phosphatidylglycerol (PG). Last, cardiolipin synthase catalyzes the synthesis of cardiolipin by transferring a phosphatidyl group from a second CDP-diacylglycerol to PG. It requires a divalent metal cation cofactor. Newly synthesized cardiolipins undergo remodeling, a process carried out by the enzyme tafazzin. A mutated tafazzin gene disrupts this post-synthetic remodeling and causes Barth syndrome (BTHS), an X-linked human disease (PMID: 16973164). BTHS patients seem to lack acyl specificity and consequently, many potential cardiolipin species can exist (PMID: 16226238).

Proteins:
Phosphatidate cytidylyltransferase 2 (CDS2, O95674); Cardiolipin synthase (CRLS1, Q9UJA2); CDP-diacylglycerol--glycerol-3-phosphate 3-phosphatidyltransferase, mitochondrial (PGS1, Q32NB8); Glycerol-3-phosphate acyltransferase 1, mitochondrial (GPAM, Q9HCL2); Glycerol-3-phosphate dehydrogenase [NAD(+)], cytoplasmic (GPD1, P21695); Phosphatidylglycerophosphatase and protein-tyrosine phosphatase 1 (PTPMT1, Q8WUK0); 1-acyl-sn-glycerol-3-phosphate acyltransferase epsilon (AGPAT5, Q9NUQ2)

Metabolites:
Anteisotridecanoyl-CoA; CDP-DG(i-14:0/a-13:0); CDP-DG(i-18:0/i-20:0); CL(i-14:0/a-13:0/i-18:0/i-20:0); Coenzyme A; Cytidine monophosphate; Cytidine triphosphate; Dihydroxyacetone phosphate; Glycerol 3-phosphate; Hydrogen Ion; Isotetradecanoyl-CoA; LPA(i-14:0/0:0); NAD; NADH; PA(i-14:0/a-13:0); PG(i-14:0/a-13:0); PGP(i-14:0/a-13:0); Phosphate; Pyrophosphate; Water

Reactions:
1. NADH + Dihydroxyacetone phosphate + Hydrogen Ion => NAD + Glycerol 3-phosphate; enzyme: Glycerol-3-phosphate dehydrogenase [NAD(+)], cytoplasmic (GPD1)
2. Isotetradecanoyl-CoA + Glycerol 3-phosphate => Coenzyme A + LPA(i-14:0/0:0); enzyme: Glycerol-3-phosphate acyltransferase 1, mitochondrial (GPAM)
3. LPA(i-14:0/0:0) + Anteisotridecanoyl-CoA => Coenzyme A + PA(i-14:0/a-13:0); enzyme: 1-acyl-sn-glycerol-3-phosphate acyltransferase epsilon (AGPAT5)
4. Cytidine triphosphate + PA(i-14:0/a-13:0) => CDP-DG(i-14:0/a-13:0) + Pyrophosphate; enzyme: Phosphatidate cytidylyltransferase 2 (CDS2); EC 2.7.7.41
5. CDP-DG(i-14:0/a-13:0) + Glycerol 3-phosphate => Cytidine monophosphate + PGP(i-14:0/a-13:0); enzyme: CDP-diacylglycerol--glycerol-3-phosphate 3-phosphatidyltransferase, mitochondrial (PGS1); EC 2.7.8.5
6. Water + PGP(i-14:0/a-13:0) => PG(i-14:0/a-13:0) + Phosphate; enzyme: Phosphatidylglycerophosphatase and protein-tyrosine phosphatase 1 (PTPMT1)
7. PG(i-14:0/a-13:0) + CDP-DG(i-18:0/i-20:0) => Cytidine monophosphate + CL(i-14:0/a-13:0/i-18:0/i-20:0); enzyme: Cardiolipin synthase (CRLS1)

Linked pathways:
Glycolysis via Dihydroxyacetone phosphate

References:
PMID 16678169, PMID 21173190, PMID 22409430, PMID 18238778, PMID 16460752, PMID 24549054, PMID 7772607, PMID 14702039, PMID 17974005